A KEGG organism pathway
Organism: Pseudomonas aeruginosa LESB58 (Prokaryotes > Bacteria > other Gammaproteobacteria > Pseudomonas)
Genes are placed on KEGG's reference pathway by orthology. The organism may not use every step.

Reactions
Geranoyl-CoA => 3-(4-Methylpent-3-en-1-yl)pent-2-enedioyl-CoA. ATP + Geranoyl-CoA + HCO3- <=> ADP + Orthophosphate + 3-(4-Methylpent-3-en-1-yl)pent-2-enedioyl-CoA (R03494, EC 6.4.1.5). Catalysed by geranyl-CoA carboxylase alpha subunit: atuF (PLES_21731); geranyl-CoA carboxylase beta subunit: atuC (PLES_21761).
3-(4-Methylpent-3-en-1-yl)pent-2-enedioyl-CoA => 3-Hydroxy-3-(4-methylpent-3-en-1-yl)glutaryl-CoA. 3-Hydroxy-3-(4-methylpent-3-en-1-yl)glutaryl-CoA <=> 3-(4-Methylpent-3-en-1-yl)pent-2-enedioyl-CoA + H2O (R03493, EC 4.2.1.57). Catalysed by isohexenylglutaconyl-CoA hydratase: atuE (PLES_21741).
3-Hydroxy-3-(4-methylpent-3-en-1-yl)glutaryl-CoA => 7-Methyl-3-oxo-6-octenoyl-CoA. 3-Hydroxy-3-(4-methylpent-3-en-1-yl)glutaryl-CoA <=> 7-Methyl-3-oxo-6-octenoyl-CoA + Acetate (R08090, EC 4.1.3.4). Catalysed by hydroxymethylglutaryl-CoA lyase: liuE (PLES_33121).
7-Methyl-3-oxo-6-octenoyl-CoA => 5-Methylhex-4-enoyl-CoA. 7-Methyl-3-oxo-6-octenoyl-CoA + CoA <=> 5-Methylhex-4-enoyl-CoA + Acetyl-CoA (R08091, EC 2.3.1.16). Catalysed by acetyl-CoA acyltransferase: PLES_16061, foaB (PLES_20491), PLES_21231.
(2E)-5-Methylhexa-2,4-dienoyl-CoA => 3-Hydroxy-5-methylhex-4-enoyl-CoA. (2E)-5-Methylhexa-2,4-dienoyl-CoA + H2O <=> 3-Hydroxy-5-methylhex-4-enoyl-CoA (R08093, EC 4.2.1.17). Catalysed by enoyl-CoA hydratase: PLES_14431, PLES_36971; 3-hydroxyacyl-CoA dehydrogenase / enoyl-CoA hydratase / 3-hydroxybutyryl-CoA epimerase: PLES_35921; 3-hydroxyacyl-CoA dehydrogenase / enoyl-CoA hydratase / 3-hydroxybutyryl-CoA epimerase / enoyl-CoA isomerase: faoA (PLES_20481).
3-Hydroxy-5-methylhex-4-enoyl-CoA => 5-Methyl-3-oxo-4-hexenoyl-CoA. 3-Hydroxy-5-methylhex-4-enoyl-CoA + NAD+ <=> 5-Methyl-3-oxo-4-hexenoyl-CoA + NADH + H+ (R08094, EC 1.1.1.35). Catalysed by 3-hydroxyacyl-CoA dehydrogenase / enoyl-CoA hydratase / 3-hydroxybutyryl-CoA epimerase: PLES_35921; 3-hydroxyacyl-CoA dehydrogenase / enoyl-CoA hydratase / 3-hydroxybutyryl-CoA epimerase / enoyl-CoA isomerase: faoA.
5-Methyl-3-oxo-4-hexenoyl-CoA => 3-Methylcrotonyl-CoA. 5-Methyl-3-oxo-4-hexenoyl-CoA + CoA <=> 3-Methylcrotonyl-CoA + Acetyl-CoA (R08095, EC 2.3.1.16). Catalysed by acetyl-CoA acyltransferase: PLES_16061, foaB, PLES_21231.
cis-2-Methyl-5-isopropylhexa-2,5-dienoyl-CoA => 3-Hydroxy-2,6-dimethyl-5-methylene-heptanoyl-CoA. cis-2-Methyl-5-isopropylhexa-2,5-dienoyl-CoA + H2O <=> 3-Hydroxy-2,6-dimethyl-5-methylene-heptanoyl-CoA (R06411, EC 4.2.1.17). Catalysed by enoyl-CoA hydratase: PLES_14431, PLES_36971; 3-hydroxyacyl-CoA dehydrogenase / enoyl-CoA hydratase / 3-hydroxybutyryl-CoA epimerase: PLES_35921; 3-hydroxyacyl-CoA dehydrogenase / enoyl-CoA hydratase / 3-hydroxybutyryl-CoA epimerase / enoyl-CoA isomerase: faoA.
trans-2-Methyl-5-isopropylhexa-2,5-dienoyl-CoA => 3-Hydroxy-2,6-dimethyl-5-methylene-heptanoyl-CoA. trans-2-Methyl-5-isopropylhexa-2,5-dienoyl-CoA + H2O <=> 3-Hydroxy-2,6-dimethyl-5-methylene-heptanoyl-CoA (R06412, EC 4.2.1.17). Catalysed by enoyl-CoA hydratase: PLES_14431, PLES_36971; 3-hydroxyacyl-CoA dehydrogenase / enoyl-CoA hydratase / 3-hydroxybutyryl-CoA epimerase: PLES_35921; 3-hydroxyacyl-CoA dehydrogenase / enoyl-CoA hydratase / 3-hydroxybutyryl-CoA epimerase / enoyl-CoA isomerase: faoA.
Links (R)-(+)-Citronellal and Citronellate. (R)-(+)-Citronellal + NAD+ + H2O <=> Citronellate + NADH + H+ (R08087, EC 1.2.1.-). Catalysed by citronellol/citronellal dehydrogenase: atuB (PLES_21771); citronellol/citronellal dehydrogenase: atuG (PLES_21721).
Citronellate => Citronellyl-CoA. Citronellate + CoA + ATP <=> Citronellyl-CoA + AMP + Diphosphate (R08088, EC 6.2.1.-). Catalysed by citronellyl-CoA synthetase: atuH (PLES_21711).
Citronellyl-CoA => Geranoyl-CoA. Citronellyl-CoA + Acceptor <=> Geranoyl-CoA + Reduced acceptor (R08089, EC 1.3.99.-). Catalysed by citronellyl-CoA dehydrogenase: atuD (PLES_21751).
Links (S)-(-)-Citronellal and Citronellate. (S)-(-)-Citronellal + NAD+ + H2O <=> Citronellate + NADH + H+ (R08096, EC 1.2.1.-). Catalysed by citronellol/citronellal dehydrogenase: atuB; citronellol/citronellal dehydrogenase: atuG.
Links beta-Citronellol and (R)-(+)-Citronellal. beta-Citronellol + NAD+ <=> (R)-(+)-Citronellal + NADH + H+ (R10125, EC 1.1.1.-). Catalysed by citronellol/citronellal dehydrogenase: atuB; citronellol/citronellal dehydrogenase: atuG.
Links (-)-Citronellol and (S)-(-)-Citronellal. (-)-Citronellol + NAD+ <=> (S)-(-)-Citronellal + NADH + H+ (R10126, EC 1.1.1.-). Catalysed by citronellol/citronellal dehydrogenase: atuB; citronellol/citronellal dehydrogenase: atuG.

Compounds on the reference map, across all species
Acetyl-CoA; 2-Methylpropanoyl-CoA; (+)-Camphor; (-)-Camphor; 3-(4-Methylpent-3-en-1-yl)pent-2-enedioyl-CoA; Geranial; Geraniol; Geranoyl-CoA; alpha-Pinene-oxide; 5-Oxo-1,2-campholide; (+)-Bornane-2,5-dione; 3-Methylcrotonyl-CoA; (+)-exo-5-Hydroxycamphor; (Z)-2-Methyl-5-isopropylhexa-2,5-dienal; 3-Hydroxy-3-(4-methylpent-3-en-1-yl)glutaryl-CoA; [(1R)-2,2,3-Trimethyl-5-oxocyclopent-3-enyl]acetyl-CoA; cis-Citral; (R)-(+)-Citronellal; beta-Citronellol; Nerol; alpha-Pinene; Pinocarvone; (S)-(-)-Citronellal; (-)-Citronellol; Myrtenol; Myrtenal; Myrtenic acid; Pinocarveol; trans-2-Methyl-5-isopropylhexa-2,5-dienal; trans-2-Methyl-5-isopropylhexa-2,5-dienoic acid; cis-2-Methyl-5-isopropylhexa-2,5-dienoic acid; trans-2-Methyl-5-isopropylhexa-2,5-dienoyl-CoA; cis-2-Methyl-5-isopropylhexa-2,5-dienoyl-CoA; 3-Hydroxy-2,6-dimethyl-5-methylene-heptanoyl-CoA; 2,6-Dimethyl-5-methylene-3-oxo-heptanoyl-CoA; 3-Isopropylbut-3-enoyl-CoA; 3-Isopropyl-3-butenoic acid; Geranic acid; Citronellate; Citronellyl-CoA; trans-Geranyl-CoA; 7-Methyl-3-oxo-6-octenoyl-CoA; (2E)-5-Methylhexa-2,4-dienoyl-CoA; 3-Hydroxy-5-methylhex-4-enoyl-CoA; 5-Methylhex-4-enoyl-CoA; 5-Methyl-3-oxo-4-hexenoyl-CoA; [(1R)-2,2,3-Trimethyl-5-oxocyclopent-3-enyl]acetate; Bornane-2,6-dione; [(2R)-3,3,4-Trimethyl-6-oxo-3,6-dihydro-1H-pyran-2-yl]acetyl-CoA; (+)-6-exo-Hydroxycamphor; (+)-6-endo-Hydroxycamphor; [(1S)-4-Hydroxy-2,2,3-trimethylcyclopent-3-enyl]acetate; (-)-Bornane-2,5-dione; (-)-5-Oxo-1,2-campholide; (-)-3-exo-Hydroxycamphor

This pathway is Pinene, camphor and geraniol degradation - Pseudomonas aeruginosa LESB58.
KEGG pathway pag00907
Class: Metabolism > Metabolism of terpenoids and polyketides

Related pathways
Valine, leucine and isoleucine degradation; Limonene degradation
